EMBL GEMs Olegusella massiliensis KHD7: Glycolysis / Gluconeogenesis
Organism: Olegusella massiliensis KHD7
22 reactions and 28 genes.
The model file names no subsystems; reactions are grouped by the subsystem or pathway that their identifiers have in BiGG, VMH, KEGG or MetaCyc, so a group may be only a fragment of its pathway.

1. Alcohol dehydrogenase (ethanol, NADP), EC 1.1.1.1, 1.1.1.184, 1.1.1.2
   Ethanol + Nicotinamide adenine dinucleotide phosphate ⇌ Acetaldehyde + H+ + Nicotinamide adenine dinucleotide phosphate - reduced  (cytosol)
   Genes: WP_068540220.1

2. Enolase, EC 4.2.1.11
   D-Glycerate 2-phosphate ⇌ H2O + Phosphoenolpyruvate  (cytosol)
   Genes: WP_068540298.1

3. Pyruvate kinase, EC 2.7.1.40
   ADP + H+ + Phosphoenolpyruvate → ATP + Pyruvate  (cytosol)
   Genes: WP_068539504.1

4. L-lactate dehydrogenase, EC 1.1.1.27
   L-Lactate + Nicotinamide adenine dinucleotide ⇌ H+ + Nicotinamide adenine dinucleotide - reduced + Pyruvate  (cytosol)
   Genes: WP_068540292.1

5. Glycine-cleavage complex, EC 1.8.1.4
   Nicotinamide adenine dinucleotide + Dihydrolipolprotein → H+ + Nicotinamide adenine dinucleotide - reduced + Lipoylprotein  (cytosol)
   Genes: WP_068540254.1

6. PEPCK re, EC 4.1.1.32
   GTP + Oxaloacetate → CO2 + GDP + Phosphoenolpyruvate  (cytosol)
   Genes: WP_081700939.1

7. Phosphoglycerate mutase, EC 5.4.2.12
   D-Glycerate 2-phosphate ⇌ 3-Phospho-D-glycerate  (cytosol)
   Genes: WP_021734950.1 or WP_068540270.1

8. Phosphoglycerate kinase, EC 2.7.2.3
   3-Phospho-D-glycerate + ATP ⇌ 3-Phospho-D-glyceroyl phosphate + ADP  (cytosol)
   Genes: WP_068540329.1

9. Glyceraldehyde-3-phosphate dehydrogenase, EC 1.2.1.59
   Glyceraldehyde 3-phosphate + Nicotinamide adenine dinucleotide + Phosphate ⇌ 3-Phospho-D-glyceroyl phosphate + H+ + Nicotinamide adenine dinucleotide - reduced  (cytosol)
   Genes: WP_021625730.1

10. Fructose 6-phosphate aldolase, EC 4.1.2
   D-Fructose 6-phosphate ⇌ Dihydroxyacetone + Glyceraldehyde 3-phosphate  (cytosol)
   Genes: WP_021735637.1

11. Fructose-bisphosphate aldolase, EC 4.1.2.13
   D-Fructose 1,6-bisphosphate ⇌ Dihydroxyacetone phosphate + Glyceraldehyde 3-phosphate  (cytosol)
   Genes: WP_021735138.1

12. Triose-phosphate isomerase, EC 5.3.1.1
   Dihydroxyacetone phosphate ⇌ Glyceraldehyde 3-phosphate  (cytosol)
   Genes: WP_068540329.1 or WP_068540331.1

13. Fructose-bisphosphatase, EC 3.1.3.11
   D-Fructose 1,6-bisphosphate + H2O → D-Fructose 6-phosphate + Phosphate  (cytosol)
   Genes: WP_068539174.1

14. Phosphofructokinase, EC 2.7.1.11
   ATP + D-Fructose 6-phosphate → ADP + D-Fructose 1,6-bisphosphate + H+  (cytosol)
   Genes: WP_021735918.1

15. Glucose-6-phosphate isomerase, EC 5.3.1.9
   D-Glucose 6-phosphate ⇌ D-Fructose 6-phosphate  (cytosol)
   Genes: WP_068540021.1

16. Glucose-6-phosphate phosphatase, EC 3.1.3.9
   D-Glucose 6-phosphate + H2O → D-Glucose + Phosphate  (cytosol)
   Genes: WP_068539283.1

17. Hexokinase (D-glucose:ATP), EC 2.7.1.2
   ATP + D-Glucose → ADP + D-Glucose 6-phosphate + H+  (cytosol)
   Genes: WP_068539357.1 or WP_068540157.1 or WP_068540377.1

18. 1,4-alpha-glucan branching enzyme (glycogen -> bglycogen), EC 2.4.1.18
   Glycogen → Branching glycogen  (cytosol)
   Genes: WP_068540076.1 or WP_068540429.1

19. Glycogen phosphorylase, EC 2.4.1.1
   Branching glycogen + Phosphate → D-Glucose 1-phosphate  (cytosol)
   Genes: WP_068540081.1 or WP_081700903.1

20. Glucose-1-phosphate adenylyltransferase, EC 2.7.7.27
   ATP + D-Glucose 1-phosphate + H+ → ADPglucose + Diphosphate  (cytosol)
   Genes: WP_021734411.1 or WP_068540823.1

21. Glycogen synthase (ADPGlc), EC 2.4.1.21
   ADPglucose → ADP + Glycogen + H+  (cytosol)
   Genes: WP_021734837.1 or WP_068540083.1

22. Glycogen phosphorylase
   Glycogen + Phosphate → D-Glucose 1-phosphate  (cytosol)
   Genes: WP_068540076.1 or WP_068540081.1 or WP_081700903.1

Genes: WP_068540220.1, WP_068540298.1, WP_021735637.1, WP_021735138.1, WP_068539174.1, WP_068539283.1, WP_021625730.1, WP_068540254.1, WP_068540076.1, WP_068540429.1, WP_068540081.1, WP_081700903.1, WP_021734837.1, WP_068540083.1, WP_021734411.1, WP_068540823.1, WP_068539357.1, WP_068540157.1, WP_068540377.1, WP_068540292.1, WP_081700939.1, WP_021735918.1, WP_068540021.1, WP_068540329.1, WP_021734950.1, WP_068540270.1, WP_068539504.1, WP_068540331.1